374_genome (pavan-kumar-s/community_modelling): thiazole component of thiamine diphosphate biosynthesis II
Organism: an organism or community that the file does not name
3 reactions and 2 genes.

1. 1-Deoxy-D-xylulose-5-phosphate pyruvate-lyase (carboxylating) (rxn03909_c0), EC 2.2.1.7, 4.1.3.37
   H+ + Pyruvate + Glyceraldehyde3-phosphate → CO2 + 1-deoxy-D-xylulose5-phosphate  (cytosol)
   Genes: NODE_1_216681_214963

2. RXN-9787 (rxn25837_c0), EC 2.8.1.7
   L-Cysteine + a [ThiI sulfur-carrier protein]-L-cysteine → L-Alanine + a ThiI persulfide  (cytosol)
   Genes: NODE_1_672045_670858

3. RXN-9788 (rxn25838_c0), EC 2.8.1.7
   2 Reducedferredoxin + a ThiI persulfide + Adenylated-ThiS-Proteins → AMP + 2 Oxidizedferredoxin + a [ThiI sulfur-carrier protein]-L-cysteine + C-terminal Gly-NH-CH(2)-C(O)SH residue  (cytosol)
   Genes: NODE_1_672045_670858